Pathway: Pyruvate metabolism - Wolbachia endosymbiont of Dipetalonema caudispina
KEGG pathway weu00620
Organism: Wolbachia endosymbiont of Dipetalonema caudispina (Prokaryotes > Bacteria > Alphaproteobacteria > Wolbachia)
The steps and any description are KEGG's general ones. This genome's genes are matched to them by orthology.
Class: Metabolism > Carbohydrate metabolism

[Pyruvate oxidation, pyruvate => acetyl-CoA (module M00307, complete in this genome)]
Step 1: Pyruvate + Thiamin diphosphate => 2-(alpha-Hydroxyethyl)thiamine diphosphate. Pyruvate + Thiamin diphosphate <=> 2-(alpha-Hydroxyethyl)thiamine diphosphate + CO2 (R00014, EC 1.2.4.1). Catalysed by pyruvate dehydrogenase E1 component subunit alpha: pdhA (GOY14_01625); pyruvate dehydrogenase E1 component subunit beta: GOY14_02100.
Step 2: 2-(alpha-Hydroxyethyl)thiamine diphosphate + Enzyme N6-(lipoyl)lysine <=> [Dihydrolipoyllysine-residue acetyltransferase] S-acetyldihydrolipoyllysine + Thiamin diphosphate (R03270, EC 1.2.4.1). Catalysed by pyruvate dehydrogenase E1 component subunit alpha: pdhA; pyruvate dehydrogenase E1 component subunit beta: GOY14_02100.
Step 3: [Dihydrolipoyllysine-residue acetyltransferase] S-acetyldihydrolipoyllysine <=> Acetyl-CoA + Enzyme N6-(dihydrolipoyl)lysine. Acetyl-CoA + Enzyme N6-(dihydrolipoyl)lysine <=> CoA + [Dihydrolipoyllysine-residue acetyltransferase] S-acetyldihydrolipoyllysine (R02569, EC 2.3.1.12). Catalysed by pyruvate dehydrogenase E2 component (dihydrolipoyllysine-residue acetyltransferase): GOY14_00505.
  Alternative to steps 1-3: Pyruvate => Acetyl-CoA. Pyruvate + CoA + NAD+ <=> Acetyl-CoA + CO2 + NADH + H+ (R00209, EC 1.2.1.104). Catalysed by pyruvate dehydrogenase E1 component subunit alpha: pdhA; pyruvate dehydrogenase E1 component subunit beta: GOY14_02100; dihydrolipoyl dehydrogenase: lpdA (GOY14_01755), lpdA (GOY14_02510); pyruvate dehydrogenase E2 component (dihydrolipoyllysine-residue acetyltransferase): GOY14_00505.
Step 4: Enzyme N6-(dihydrolipoyl)lysine <=> Enzyme N6-(lipoyl)lysine. Enzyme N6-(dihydrolipoyl)lysine + NAD+ <=> Enzyme N6-(lipoyl)lysine + NADH + H+ (R07618, EC 1.8.1.4). Catalysed by dihydrolipoyl dehydrogenase: lpdA.

[CAM (Crassulacean acid metabolism), light (module M00169, complete in this genome)]
Step 1: (S)-Malate <=> Pyruvate + CO2. (S)-Malate + NADP+ <=> Pyruvate + CO2 + NADPH + H+ (R00216, EC 1.1.1.40). Catalysed by malate dehydrogenase (oxaloacetate-decarboxylating)(NADP+): GOY14_01455.
Step 2: Pyruvate <=> Phosphoenolpyruvate. ATP + Pyruvate + Orthophosphate <=> AMP + Phosphoenolpyruvate + Diphosphate (R00206, EC 2.7.9.1). Catalysed by pyruvate, orthophosphate dikinase: GOY14_02110.

[Further reactions]
  Oxaloacetate <=> (S)-Malate. (S)-Malate + NAD+ <=> Oxaloacetate + NADH + H+ (R00342, EC 1.1.1.37). Catalysed by malate dehydrogenase: mdh (GOY14_01155).
  (S)-Malate <=> Fumarate. (S)-Malate <=> Fumarate + H2O (R01082, EC 4.2.1.2). Catalysed by fumarate hydratase, class II: fumC (GOY14_02900).

[Compounds on the reference map, across all species]
Pyruvate; Acetyl-CoA; Acetate; Oxaloacetate; Succinate; Formate; Thiamin diphosphate; Phosphoenolpyruvate; Malonyl-CoA; Acetaldehyde; Fumarate; (S)-Malate; (S)-Lactate; Acetyl phosphate; (R)-Lactate; Acetoacetyl-CoA; (S)-Lactaldehyde; Ethanol; Methylglyoxal; (R)-Lactaldehyde; (R)-2-Hydroxybutane-1,2,4-tricarboxylate; (R)-2-Ethylmalate; alpha-Isopropylmalate; Acetylenedicarboxylate; (R)-S-Lactoylglutathione; 2-Hydroxyethylenedicarboxylate; 2-(alpha-Hydroxyethyl)thiamine diphosphate; Acetyl adenylate; 2-Propylmalate; Enzyme N6-(lipoyl)lysine; Enzyme N6-(dihydrolipoyl)lysine; [Dihydrolipoyllysine-residue acetyltransferase] S-acetyldihydrolipoyllysine

[Modules complete in this genome]
  Pyruvate oxidation, pyruvate => acetyl-CoA (M00307)
  CAM (Crassulacean acid metabolism), light (M00169)

[Related pathways]
  Glycolysis / Gluconeogenesis; Citrate cycle (TCA cycle); Fatty acid biosynthesis; Alanine, aspartate and glutamate metabolism; Glycine, serine and threonine metabolism; Lysine biosynthesis; Glyoxylate and dicarboxylate metabolism; Propanoate metabolism; Nicotinate and nicotinamide metabolism
